Cardiolipin Biosynthesis CL(14:1(9Z)/16:1(11Z)/18:0/20:1(11Z)) (PW011133)

Organism: Saccharomyces cerevisiae S288C
Source: YMDB

Proteins:
Probable 1-acyl-sn-glycerol-3-phosphate acyltransferase (SLC1, YDL052C, P33333); Glycerol-3-phosphate O-acyltransferase 1 (GPT1, YBL011W, P32784); Glycerol-3-phosphate O-acyltransferase 2 (GPT2, YKR067W, P36148); Lysophospholipid acyltransferase (ALE1, YOR175C, Q08548); CDP-diacylglycerol--glycerol-3-phosphate 3-phosphatidyltransferase (PGS1, YCL004W, P25578); Phosphatidate cytidylyltransferase (CDS1, YBR029C, P38221); Cardiolipin synthase (CRD1, YDL142C, Q07560); Lipase 5 (TGL5, YOR081C, Q12043); Lipase 4 (TGL4, YKR089C, P36165); Phosphatidylglycerophosphatase GEP4, mitochondrial (GEP4, YHR100C, P38812); Taz1p (N1NWI7); Cld1p (N1P9W4); Mitochondrial distribution and morphology protein 35 (MDM35, YKL053C-A, O60200); Mitochondrial distribution and morphology protein 10 (MDM10, YAL010C, P18409); Maintenance of mitochondrial morphology protein 1 (MMM1, YLL006W, P41800); Mitochondrial distribution and morphology protein 34 (MDM34, YGL219C, P53083); Phosphatidate cytidylyltransferase, mitochondrial (TAM41, YGR046W, P53230); Protein UPS1, mitochondrial (UPS1, YLR193C, Q05776); Lysophosphatidic acid:oleoyl-CoA acyltransferase 1 (LOA1, YPR139C, Q06508); Mitochondrial distribution and morphology protein 12 (MDM12, YOL009C, Q92328)

Metabolites:
Coenzyme A; Glycerol 3-phosphate; Pyrophosphate; LPA(16:0/0:0); Cytidine triphosphate; Palmityl-CoA; Dihydroxyacetone phosphate; Cytidine monophosphate; NADPH; NADP; hexadec-2-enoyl-CoA; palmitoyl-CoA; hydron; water; phosphate; PA(16:0/16:1(9Z)); CL(14:1(9Z)/16:1(11Z)/18:0/20:1(11Z)); 1-MLCL(0:0/16:0/16:0/16:0); 2-MLCL(16:0/16:0/16:0/0:0); CDP-DG(14:1(9Z)/16:1(11Z)); CDP-DG(18:0/20:1(11Z)); PA(14:1(9Z)/16:1(11Z)); PGP(14:1(9Z)/16:1(11Z)); PG(14:1(9Z)/16:1(11Z)); Glycerone phosphate

Reactions of these enzymes among the pathway's metabolites:
1. PA(14:1(9Z)/16:1(11Z)) + Hydrogen Ion + Cytidine triphosphate => Pyrophosphate + CDP-DG(14:1(9Z)/16:1(11Z)); enzyme: Phosphatidate cytidylyltransferase (CDS1), Phosphatidate cytidylyltransferase, mitochondrial (TAM41)
2. CDP-DG(14:1(9Z)/16:1(11Z)) + Glycerol 3-phosphate => PGP(14:1(9Z)/16:1(11Z)) + Hydrogen Ion + Cytidine monophosphate; enzyme: CDP-diacylglycerol--glycerol-3-phosphate 3-phosphatidyltransferase (PGS1)
3. PGP(14:1(9Z)/16:1(11Z)) + Water => Phosphate + PG(14:1(9Z)/16:1(11Z)); enzyme: Phosphatidylglycerophosphatase GEP4, mitochondrial (GEP4)
4. PG(14:1(9Z)/16:1(11Z)) + CDP-DG(18:0/20:1(11Z)) => Cytidine monophosphate + Hydrogen Ion + CL(14:1(9Z)/16:1(11Z)/18:0/20:1(11Z)); enzyme: Cardiolipin synthase (CRD1)
5. CL(14:1(9Z)/16:1(11Z)/18:0/20:1(11Z)) => 1-MLCL(0:0/16:0/16:0/16:0); enzyme: Cld1p (N1P9W4)
6. 2-MLCL(16:0/16:0/16:0/0:0) => CL(14:1(9Z)/16:1(11Z)/18:0/20:1(11Z)); enzyme: Taz1p (N1NWI7)